AGORA2 Enterococcus faecalis TX0470: Others
Organism: Enterococcus faecalis TX0470
3 reactions and 6 genes.

1. Trimetaphosphate hydrolase
   H2O + Trimetaphosphate <-> H+ + triphosphate(5-)  (cytosol)
   Genes: WP_002389647.1

2. triphosphoribosyl-dephospho-CoA synthase
   ATP + Dephospho-CoA + H+ <-> Adenine + 2-(5-triphosphoribosyl)-3-dephospho-CoA  (cytosol)
   Genes: WP_002356624.1 or HMPREF9510_RS16110 or HMPREF9510_RS06865 or WP_002379040.1

3. Peptide-methionine thioredoxin-disulfide S-oxidoreductase
   H2O + Peptide-L-methionine + Oxidized thioredoxin <-> Peptide-L-methionine (R)-S-oxide + Reduced thioredoxin  (cytosol)
   Genes: HMPREF9510_RS16855

Genes: WP_002389647.1, WP_002356624.1, HMPREF9510_RS16110, HMPREF9510_RS06865, WP_002379040.1, HMPREF9510_RS16855